A KEGG organism pathway
Organism: Serratia sp. FS14 (Prokaryotes > Bacteria > Enterobacteria > Serratia)
Genes are placed on KEGG's reference pathway by orthology. The organism may not use every step.

## Reaction sequence 1 (genes listed for only part of it)
1. Palmitoyl-CoA => trans-Hexadec-2-enoyl-CoA. Palmitoyl-CoA + FAD <=> trans-Hexadec-2-enoyl-CoA + FADH2 (R01279, EC 1.3.99.-). Catalysed by acyl-CoA dehydrogenase: fadE (L085_24060).
2. trans-Hexadec-2-enoyl-CoA <=> (S)-3-Hydroxyhexadecanoyl-CoA. (S)-3-Hydroxyhexadecanoyl-CoA <=> trans-Hexadec-2-enoyl-CoA + H2O (R04738, EC 4.2.1.17). Catalysed by enoyl-CoA hydratase: L085_13135; 3-hydroxyacyl-CoA dehydrogenase / enoyl-CoA hydratase / 3-hydroxybutyryl-CoA epimerase: fadJ (L085_11255); 3-hydroxyacyl-CoA dehydrogenase / enoyl-CoA hydratase / 3-hydroxybutyryl-CoA epimerase / enoyl-CoA isomerase: fadB (L085_05690).
3. (S)-3-Hydroxyhexadecanoyl-CoA <=> 3-Oxopalmitoyl-CoA. (S)-3-Hydroxyhexadecanoyl-CoA + NAD+ <=> 3-Oxopalmitoyl-CoA + NADH + H+ (R04737, EC 1.1.1.35). Catalysed by 3-hydroxyacyl-CoA dehydrogenase / enoyl-CoA hydratase / 3-hydroxybutyryl-CoA epimerase: fadJ; 3-hydroxyacyl-CoA dehydrogenase / enoyl-CoA hydratase / 3-hydroxybutyryl-CoA epimerase / enoyl-CoA isomerase: fadB.
4. 3-Oxopalmitoyl-CoA <=> Tetradecanoyl-CoA + Acetyl-CoA. Tetradecanoyl-CoA + Acetyl-CoA <=> CoA + 3-Oxopalmitoyl-CoA (R03991, EC 2.3.1.16). Catalysed by acetyl-CoA acyltransferase: fadA (L085_05685), fadI (L085_11250).
5. Tetradecanoyl-CoA => trans-Tetradec-2-enoyl-CoA. Tetradecanoyl-CoA + FAD <=> trans-Tetradec-2-enoyl-CoA + FADH2 (R03990, EC 1.3.99.-). Catalysed by acyl-CoA dehydrogenase: fadE.
6. trans-Tetradec-2-enoyl-CoA <=> (S)-3-Hydroxytetradecanoyl-CoA. (S)-3-Hydroxytetradecanoyl-CoA <=> trans-Tetradec-2-enoyl-CoA + H2O (R04740, EC 4.2.1.17). Catalysed by enoyl-CoA hydratase: L085_13135; 3-hydroxyacyl-CoA dehydrogenase / enoyl-CoA hydratase / 3-hydroxybutyryl-CoA epimerase: fadJ; 3-hydroxyacyl-CoA dehydrogenase / enoyl-CoA hydratase / 3-hydroxybutyryl-CoA epimerase / enoyl-CoA isomerase: fadB.
7. (S)-3-Hydroxytetradecanoyl-CoA <=> 3-Oxotetradecanoyl-CoA. (S)-3-Hydroxytetradecanoyl-CoA + NAD+ <=> 3-Oxotetradecanoyl-CoA + NADH (R04739, EC 1.1.1.35). Catalysed by 3-hydroxyacyl-CoA dehydrogenase / enoyl-CoA hydratase / 3-hydroxybutyryl-CoA epimerase: fadJ; 3-hydroxyacyl-CoA dehydrogenase / enoyl-CoA hydratase / 3-hydroxybutyryl-CoA epimerase / enoyl-CoA isomerase: fadB.
8. 3-Oxotetradecanoyl-CoA <=> Lauroyl-CoA + Acetyl-CoA. Lauroyl-CoA + Acetyl-CoA <=> CoA + 3-Oxotetradecanoyl-CoA (R03858, EC 2.3.1.16). Catalysed by acetyl-CoA acyltransferase: fadA, fadI.
9. Lauroyl-CoA => 2-trans-Dodecenoyl-CoA. Lauroyl-CoA + FAD <=> 2-trans-Dodecenoyl-CoA + FADH2 (R03857, EC 1.3.99.-). Catalysed by acyl-CoA dehydrogenase: fadE.
10. 2-trans-Dodecenoyl-CoA <=> (S)-3-Hydroxydodecanoyl-CoA. (S)-3-Hydroxydodecanoyl-CoA <=> 2-trans-Dodecenoyl-CoA + H2O (R04170, EC 4.2.1.17). Catalysed by enoyl-CoA hydratase: L085_13135; 3-hydroxyacyl-CoA dehydrogenase / enoyl-CoA hydratase / 3-hydroxybutyryl-CoA epimerase: fadJ; 3-hydroxyacyl-CoA dehydrogenase / enoyl-CoA hydratase / 3-hydroxybutyryl-CoA epimerase / enoyl-CoA isomerase: fadB.
11. (S)-3-Hydroxydodecanoyl-CoA <=> 3-Oxododecanoyl-CoA. (S)-3-Hydroxydodecanoyl-CoA + NAD+ <=> 3-Oxododecanoyl-CoA + NADH + H+ (R04741, EC 1.1.1.35). Catalysed by 3-hydroxyacyl-CoA dehydrogenase / enoyl-CoA hydratase / 3-hydroxybutyryl-CoA epimerase: fadJ; 3-hydroxyacyl-CoA dehydrogenase / enoyl-CoA hydratase / 3-hydroxybutyryl-CoA epimerase / enoyl-CoA isomerase: fadB.
12. 3-Oxododecanoyl-CoA <=> Decanoyl-CoA + Acetyl-CoA. Decanoyl-CoA + Acetyl-CoA <=> CoA + 3-Oxododecanoyl-CoA (R04742, EC 2.3.1.16). Catalysed by acetyl-CoA acyltransferase: fadA, fadI.
13. Decanoyl-CoA => trans-Dec-2-enoyl-CoA. Decanoyl-CoA + FAD <=> trans-Dec-2-enoyl-CoA + FADH2 (R04754, EC 1.3.99.-). Catalysed by acyl-CoA dehydrogenase: fadE.
14. trans-Dec-2-enoyl-CoA <=> (S)-Hydroxydecanoyl-CoA. (S)-Hydroxydecanoyl-CoA <=> trans-Dec-2-enoyl-CoA + H2O (R04744, EC 4.2.1.17). Catalysed by enoyl-CoA hydratase: L085_13135; 3-hydroxyacyl-CoA dehydrogenase / enoyl-CoA hydratase / 3-hydroxybutyryl-CoA epimerase: fadJ; 3-hydroxyacyl-CoA dehydrogenase / enoyl-CoA hydratase / 3-hydroxybutyryl-CoA epimerase / enoyl-CoA isomerase: fadB.
15. (S)-Hydroxydecanoyl-CoA <=> 3-Oxodecanoyl-CoA. Reaction R04743. No gene is listed for this step.
16. 3-Oxodecanoyl-CoA <=> Octanoyl-CoA + Acetyl-CoA. Octanoyl-CoA + Acetyl-CoA <=> CoA + 3-Oxodecanoyl-CoA (R03778, EC 2.3.1.16). Catalysed by acetyl-CoA acyltransferase: fadA, fadI.
17. Octanoyl-CoA => trans-Oct-2-enoyl-CoA. Octanoyl-CoA + FAD <=> trans-Oct-2-enoyl-CoA + FADH2 (R03777, EC 1.3.99.-). Catalysed by acyl-CoA dehydrogenase: fadE.
18. trans-Oct-2-enoyl-CoA <=> (S)-3-Hydroxyoctanoyl-CoA. (S)-3-Hydroxyoctanoyl-CoA <=> trans-Oct-2-enoyl-CoA + H2O (R04746, EC 4.2.1.17). Catalysed by enoyl-CoA hydratase: L085_13135; 3-hydroxyacyl-CoA dehydrogenase / enoyl-CoA hydratase / 3-hydroxybutyryl-CoA epimerase: fadJ; 3-hydroxyacyl-CoA dehydrogenase / enoyl-CoA hydratase / 3-hydroxybutyryl-CoA epimerase / enoyl-CoA isomerase: fadB.
19. (S)-3-Hydroxyoctanoyl-CoA <=> 3-Oxooctanoyl-CoA. (S)-3-Hydroxyoctanoyl-CoA + NAD+ <=> 3-Oxooctanoyl-CoA + NADH + H+ (R04745, EC 1.1.1.35). Catalysed by 3-hydroxyacyl-CoA dehydrogenase / enoyl-CoA hydratase / 3-hydroxybutyryl-CoA epimerase: fadJ; 3-hydroxyacyl-CoA dehydrogenase / enoyl-CoA hydratase / 3-hydroxybutyryl-CoA epimerase / enoyl-CoA isomerase: fadB.
20. 3-Oxooctanoyl-CoA <=> Hexanoyl-CoA + Acetyl-CoA. Hexanoyl-CoA + Acetyl-CoA <=> CoA + 3-Oxooctanoyl-CoA (R04747, EC 2.3.1.16). Catalysed by acetyl-CoA acyltransferase: fadA, fadI.
21. Hexanoyl-CoA => trans-Hex-2-enoyl-CoA. Hexanoyl-CoA + FAD <=> trans-Hex-2-enoyl-CoA + FADH2 (R04751, EC 1.3.99.-). Catalysed by acyl-CoA dehydrogenase: fadE.
22. trans-Hex-2-enoyl-CoA <=> (S)-Hydroxyhexanoyl-CoA. (S)-Hydroxyhexanoyl-CoA <=> trans-Hex-2-enoyl-CoA + H2O (R04749, EC 4.2.1.17). Catalysed by enoyl-CoA hydratase: L085_13135; 3-hydroxyacyl-CoA dehydrogenase / enoyl-CoA hydratase / 3-hydroxybutyryl-CoA epimerase: fadJ; 3-hydroxyacyl-CoA dehydrogenase / enoyl-CoA hydratase / 3-hydroxybutyryl-CoA epimerase / enoyl-CoA isomerase: fadB.
23. (S)-Hydroxyhexanoyl-CoA <=> 3-Oxohexanoyl-CoA. (S)-Hydroxyhexanoyl-CoA + NAD+ <=> 3-Oxohexanoyl-CoA + NADH + H+ (R04748, EC 1.1.1.35). Catalysed by 3-hydroxyacyl-CoA dehydrogenase / enoyl-CoA hydratase / 3-hydroxybutyryl-CoA epimerase: fadJ; 3-hydroxyacyl-CoA dehydrogenase / enoyl-CoA hydratase / 3-hydroxybutyryl-CoA epimerase / enoyl-CoA isomerase: fadB.
24. 3-Oxohexanoyl-CoA <=> Butanoyl-CoA + Acetyl-CoA. Acetyl-CoA + Butanoyl-CoA <=> CoA + 3-Oxohexanoyl-CoA (R01177, EC 2.3.1.16, 2.3.1.9). Catalysed by acetyl-CoA C-acetyltransferase: L085_01405; acetyl-CoA acyltransferase: fadA, fadI.
25. Butanoyl-CoA => Crotonoyl-CoA. Butanoyl-CoA + FAD <=> FADH2 + Crotonoyl-CoA (R01175, EC 1.3.99.-). Catalysed by acyl-CoA dehydrogenase: fadE.
26. Crotonoyl-CoA <=> (S)-3-Hydroxybutanoyl-CoA. (S)-3-Hydroxybutanoyl-CoA <=> Crotonoyl-CoA + H2O (R03026, EC 4.2.1.17). Catalysed by enoyl-CoA hydratase: L085_13135; 3-hydroxyacyl-CoA dehydrogenase / enoyl-CoA hydratase / 3-hydroxybutyryl-CoA epimerase: fadJ; 3-hydroxyacyl-CoA dehydrogenase / enoyl-CoA hydratase / 3-hydroxybutyryl-CoA epimerase / enoyl-CoA isomerase: fadB.
27. (S)-3-Hydroxybutanoyl-CoA <=> Acetoacetyl-CoA. (S)-3-Hydroxybutanoyl-CoA + NAD+ <=> Acetoacetyl-CoA + NADH + H+ (R01975, EC 1.1.1.35). Catalysed by 3-hydroxyacyl-CoA dehydrogenase / enoyl-CoA hydratase / 3-hydroxybutyryl-CoA epimerase: fadJ; 3-hydroxyacyl-CoA dehydrogenase / enoyl-CoA hydratase / 3-hydroxybutyryl-CoA epimerase / enoyl-CoA isomerase: fadB.
28. Acetoacetyl-CoA <=> Acetyl-CoA. 2 Acetyl-CoA <=> CoA + Acetoacetyl-CoA (R00238, EC 2.3.1.16, 2.3.1.9). Catalysed by acetyl-CoA C-acetyltransferase: L085_01405; acetyl-CoA acyltransferase: fadA, fadI.

## Further reactions
  Hexadecanoic acid <=> Palmitoyl-CoA. ATP + Hexadecanoic acid + CoA <=> AMP + Palmitoyl-CoA + Diphosphate (R01280, EC 6.2.1.3). Catalysed by long-chain-fatty-acid---CoA ligase: L085_00590, L085_14955, L085_16390.
  (S)-3-Hydroxybutanoyl-CoA <=> (R)-3-Hydroxybutanoyl-CoA (R03276, EC 5.1.2.3). Catalysed by 3-hydroxyacyl-CoA dehydrogenase / enoyl-CoA hydratase / 3-hydroxybutyryl-CoA epimerase: fadJ; 3-hydroxyacyl-CoA dehydrogenase / enoyl-CoA hydratase / 3-hydroxybutyryl-CoA epimerase / enoyl-CoA isomerase: fadB.
  Acyl-carrier protein + Long-chain fatty acid <=> Long-chain acyl-[acyl-carrier protein]. ATP + Long-chain fatty acid + Acyl-carrier protein <=> AMP + Diphosphate + Long-chain acyl-[acyl-carrier protein] (R01406, EC 6.2.1.20). Catalysed by acyl-[acyl-carrier-protein]-phospholipid O-acyltransferase / long-chain-fatty-acid--[acyl-carrier-protein] ligase: L085_08935.
  cis,cis-3,6-Dodecadienoyl-CoA <=> trans,cis-Lauro-2,6-dienoyl-CoA (R04756, EC 5.3.3.8). Catalysed by 3-hydroxyacyl-CoA dehydrogenase / enoyl-CoA hydratase / 3-hydroxybutyryl-CoA epimerase / enoyl-CoA isomerase: fadB.
  Primary alcohol <=> Aldehyde. Primary alcohol + NAD+ <=> Aldehyde + NADH + H+ (R00623, EC 1.1.1.1). Catalysed by S-(hydroxymethyl)glutathione dehydrogenase / alcohol dehydrogenase: L085_20795; acetaldehyde dehydrogenase / alcohol dehydrogenase: L085_15225; alcohol dehydrogenase, propanol-preferring: L085_16690.
  Oxidized rubredoxin => Reduced rubredoxin. 2 Reduced rubredoxin + NAD+ + H+ <=> 2 Oxidized rubredoxin + NADH (R02000, EC 1.18.1.3). Catalysed by 3-phenylpropionate/trans-cinnamate dioxygenase ferredoxin reductase component: L085_08140.

Name of this pathway: Fatty acid degradation - Serratia sp. FS14
KEGG pathway serf00071
Class: Metabolism > Lipid metabolism

## Modules complete in this genome
  beta-Oxidation, acyl-CoA synthesis (M00086)
  beta-Oxidation (M00087)
